Lactobacillus fermentum CECT 5716 (Tjmoutinho/Lactobacillus): Pentose phosphate pathway
Organism: Limosilactobacillus fermentum CECT 5716
15 reactions and 25 genes.
The model file names no subsystems; reactions are grouped by the subsystem or pathway that their identifiers have in BiGG, VMH, KEGG or MetaCyc, so a group may be only a fragment of its pathway.

reaction | equation | compartment | EC | gene rule | PMID
rxn00772_c: ATP:D-ribose 5-phosphotransferase | ATP + D-Ribose ⇌ ADP + H+ + ribose-5-phosphate | cytosol | 2.7.1.15 | 712938_._3_._peg_._2115 or 712938_._3_._peg_._2175 or 712938_._3_._peg_._2179 | -
rxn00770_c: ATP:D-ribose-5-phosphate diphosphotransferase | ATP + ribose-5-phosphate ⇌ AMP + H+ + PRPP | cytosol | 2.7.6.1 | 712938_._3_._peg_._134 or 712938_._3_._peg_._616 or 712938_._3_._peg_._617 | -
rxn01200_c: Sedoheptulose-7-phosphate:D-glyceraldehyde-3-phosphate glycolaldehyde transferase | Glyceraldehyde3-phosphate + Sedoheptulose7-phosphate ⇌ ribose-5-phosphate + D-Xylulose5-phosphate | cytosol | 2.2.1.1 | 712938_._3_._peg_._2154 or 712938_._3_._peg_._2159 | -
rxn00778_c: D-Ribose 1,5-phosphomutase | Ribose 1-phosphate ⇌ ribose-5-phosphate | cytosol | 5.4.2.2, 5.4.2.7 | 712938_._3_._peg_._30 | -
rxn01116_c: D-Ribulose-5-phosphate 3-epimerase | D-Ribulose5-phosphate ⇌ D-Xylulose5-phosphate | cytosol | 5.1.3.1 | 712938_._3_._peg_._1535 or 712938_._3_._peg_._2236 | -
rxn01187_c: D-Xylulose 5-phosphate D-glyceraldehyde-3-phosphate-lyase (adding phosphate; acetyl-phosphate-forming) | Phosphate + D-Xylulose5-phosphate → H2O + Glyceraldehyde3-phosphate + Acetylphosphate | cytosol | 4.1.2.22, 4.1.2.9 | 712938_._3_._peg_._2186 | -
rxn01333_c: sedoheptulose-7-phosphate:D-glyceraldehyde-3-phosphate glyceronetransferase | Glyceraldehyde3-phosphate + Sedoheptulose7-phosphate ⇌ D-fructose-6-phosphate + D-Erythrose4-phosphate | cytosol | 2.2.1.2 | 712938_._3_._peg_._2155 | -
rxn00784_c: 2-deoxy-D-ribose-5-phosphate acetaldehyde-lyase (D-glyceraldehyde-3-phosphate-forming) | deoxyribose-5-phosphate ⇌ Acetaldehyde + Glyceraldehyde3-phosphate | cytosol | 4.1.2.4 | 712938_._3_._peg_._2177 | -
rxn01123_c: ATP:2-dehydro-3-deoxy-D-gluconate 6-phosphotransferase | ATP + 2-keto-3-deoxygluconate ⇌ ADP + H+ + 2-Keto-3-deoxy-6-phosphogluconate | cytosol | 2.7.1.178, 2.7.1.45 | 712938_._3_._peg_._933 or 712938_._3_._peg_._935 or 712938_._3_._peg_._936 | -
rxn08647_c: ATP:(R)-glycerate 2-phosphotransferase | ATP + Glycerate ⇌ ADP + H+ + 2-Phospho-D-glycerate | cytosol | 2.7.1.-, 2.7.1.165, 2.7.1.31 | 712938_._3_._peg_._1122 | -
rxn01987_c: Deoxyribokinase | ADP + H+ + deoxyribose-5-phosphate ⇌ ATP + Thyminose | cytosol | 2.7.1.15 | 712938_._3_._peg_._2115 or 712938_._3_._peg_._2175 or 712938_._3_._peg_._2179 | -
rxn01275_c: ATP:D-Gluconate 6-phosphotransferase | ATP + GLCN ⇌ ADP + H+ + 6-Phospho-D-gluconate | cytosol | 2.7.1.12 | (712938_._3_._peg_._1270 or 712938_._3_._peg_._1271 or 712938_._3_._peg_._1272) or (712938_._3_._peg_._1270 or 712938_._3_._peg_._1271 or 712938_._3_._peg_._1272) | -
rxn01115_c: 6-Phospho-D-gluconate:NADP+ 2-oxidoreductase (decarboxylating) | NADP + 6-Phospho-D-gluconate → NADPH + CO2 + D-Ribulose5-phosphate | cytosol | 1.1.1.351, 1.1.1.44 | 712938_._3_._peg_._2200 | -
rxn01975_c: beta-D-Glucose-6-phosphate:NADP+ 1-oxoreductase | NADP + beta-D-Glucose 6-phosphate ⇌ NADPH + H+ + 6-phospho-D-glucono-1-5-lactone | cytosol | 1.1.1.49 | 712938_._3_._peg_._2199 | -
rxn01476_c: 6-Phospho-D-glucono-1,5-lactone lactonohydrolase | H2O + 6-phospho-D-glucono-1-5-lactone → H+ + 6-Phospho-D-gluconate | cytosol | 3.1.1.31 | 712938_._3_._peg_._1991 or 712938_._3_._peg_._581 | -

Genes: 712938_._3_._peg_._2115, 712938_._3_._peg_._2175, 712938_._3_._peg_._2179, 712938_._3_._peg_._933, 712938_._3_._peg_._935, 712938_._3_._peg_._936, 712938_._3_._peg_._1535, 712938_._3_._peg_._2236, 712938_._3_._peg_._1122, 712938_._3_._peg_._1991, 712938_._3_._peg_._581, 712938_._3_._peg_._2155, 712938_._3_._peg_._2177, 712938_._3_._peg_._134, 712938_._3_._peg_._616, 712938_._3_._peg_._617, 712938_._3_._peg_._2200, 712938_._3_._peg_._2186, 712938_._3_._peg_._2154, 712938_._3_._peg_._2159, 712938_._3_._peg_._1270, 712938_._3_._peg_._1271, 712938_._3_._peg_._1272, 712938_._3_._peg_._2199, 712938_._3_._peg_._30